A KEGG organism pathway
Organism: Candidatus Portiera aleyrodidarum BT-QVLC (Prokaryotes > Bacteria > other Gammaproteobacteria > Portiera)
Genes are placed on KEGG's reference pathway by orthology. The organism may not use every step.

Reaction sequence 1 (genes listed for only part of it):
1. L-Aspartate => 4-Phospho-L-aspartate. ATP + L-Aspartate <=> ADP + 4-Phospho-L-aspartate (R00480, EC 2.7.2.4). Catalysed by aspartate kinase: C548_223.
2. 4-Phospho-L-aspartate => L-Aspartate 4-semialdehyde. L-Aspartate 4-semialdehyde + Orthophosphate + NADP+ <=> 4-Phospho-L-aspartate + NADPH + H+ (R02291, EC 1.2.1.11). Catalysed by aspartate-semialdehyde dehydrogenase: C548_034.
3. L-Aspartate 4-semialdehyde => (2S,4S)-4-Hydroxy-2,3,4,5-tetrahydrodipicolinate. L-Aspartate 4-semialdehyde + Pyruvate <=> (2S,4S)-4-Hydroxy-2,3,4,5-tetrahydrodipicolinate + H2O (R10147, EC 4.3.3.7). Catalysed by 4-hydroxy-tetrahydrodipicolinate synthase: C548_140.
4. (2S,4S)-4-Hydroxy-2,3,4,5-tetrahydrodipicolinate => 2,3,4,5-Tetrahydrodipicolinate. Reaction R04198 or R04199. No gene is listed for this step.
5. 2,3,4,5-Tetrahydrodipicolinate => N-Succinyl-2-L-amino-6-oxoheptanedioate. Succinyl-CoA + 2,3,4,5-Tetrahydrodipicolinate + H2O <=> CoA + N-Succinyl-2-L-amino-6-oxoheptanedioate (R04365, EC 2.3.1.117). Catalysed by 2,3,4,5-tetrahydropyridine-2,6-dicarboxylate N-succinyltransferase: C548_170.
6. N-Succinyl-2-L-amino-6-oxoheptanedioate <=> N-Succinyl-LL-2,6-diaminoheptanedioate. N-Succinyl-LL-2,6-diaminoheptanedioate + 2-Oxoglutarate <=> N-Succinyl-2-L-amino-6-oxoheptanedioate + L-Glutamate (R04475, EC 2.6.1.17). Catalysed by acetylornithine/N-succinyldiaminopimelate aminotransferase: C548_232.
7. N-Succinyl-LL-2,6-diaminoheptanedioate => LL-2,6-Diaminoheptanedioate. N-Succinyl-LL-2,6-diaminoheptanedioate + H2O <=> Succinate + LL-2,6-Diaminoheptanedioate (R02734, EC 3.5.1.18). Catalysed by succinyl-diaminopimelate desuccinylase: C548_171.
8. LL-2,6-Diaminoheptanedioate <=> meso-2,6-Diaminoheptanedioate. Reaction R02735. No gene is listed for this step.
9. meso-2,6-Diaminoheptanedioate => L-Lysine. Reaction R00451. No gene is listed for this step.

Further reactions:
- L-Homoserine <=> L-Aspartate 4-semialdehyde. L-Homoserine + NAD+ <=> L-Aspartate 4-semialdehyde + NADH + H+ (R01773, EC 1.1.1.3). Catalysed by homoserine dehydrogenase: C548_281.
- L-Homoserine <=> L-Aspartate 4-semialdehyde. L-Homoserine + NADP+ <=> L-Aspartate 4-semialdehyde + NADPH + H+ (R01775, EC 1.1.1.3). Catalysed by homoserine dehydrogenase: C548_281.

This pathway is Lysine biosynthesis - Candidatus Portiera aleyrodidarum BT-QVLC.
KEGG pathway plo00300
Class: Metabolism > Amino acid metabolism
